One subsystem of AGORA2 Salmonella enterica subsp enterica serovar Agona str 26 F 98, a genome-scale metabolic model of Salmonella enterica subsp enterica serovar Agona str 26 F 98, version 2.01: 16 reactions and 35 genes.

reaction | equation | compartment | EC | gene rule | PMID
S Propane 1 2 diol dehydratase | (S)-propane-1,2-diol -> Water + Propanal | cytosol | 4.2.1.28 | (SA26_RS17610 or WP_001256899.1) or (SA26_RS17600 or WP_001090597.1) or (WP_000405048.1 or SA26_RS17605) | -
2-Hydroxybutyrate:NAD+ Oxidoreductase | 2-Hydroxybutyrate + Nicotinamide adenine dinucleotide <-> 2-Oxobutanoate + proton + Nicotinamide adenine dinucleotide - reduced | cytosol | 1.1.1.27 | SA26_RS20975 | -
2-Oxobutanoate formate lyase | 2-Oxobutanoate + Coenzyme A -> Formate + Propanoyl-CoA | cytosol | 2.3.1.54 | (SA26_RS23005 or SA26_RS21165 or SA26_RS16815) or SA26_RS21165 | -
2-Methylcitrate Synthase | Water + Oxaloacetate + Propanoyl-CoA -> 2-methylcitrate(3-) + Coenzyme A + proton | cytosol | 2.3.3.5 | (WP_000132749.1 or SA26_RS22190) or SA26_RS13685 | -
2-methylcitrate dehydratase | 2-methylcitrate(3-) -> (Z)-but-2-ene-1,2,3-tricarboxylate + Water | cytosol | 4.2.1.79 | SA26_RS22195 or WP_000107078.1 | -
2-methylisocitrate dehydratase | (Z)-but-2-ene-1,2,3-tricarboxylate + Water -> (2S,3R)-3-hydroxybutane-1,2,3-tricarboxylate | cytosol | 4.2.1.99 | - | -
methylisocitrate lyase | (2S,3R)-3-hydroxybutane-1,2,3-tricarboxylate <-> Pyruvate + Succinate | cytosol | 4.1.3.30 | SA26_RS22185 | -
Malonyl CoA pyruvate carboxytransferase | Malonyl-CoA + Pyruvate <-> Acetyl-CoA + Oxaloacetate | cytosol | - | SA26_RS15330 | -
S 2 Methyl 3 oxopropanoyl CoA pyruvate carboxyltransferase | (S)-methylmalonyl-CoA(5-) + Pyruvate <-> Oxaloacetate + Propanoyl-CoA | cytosol | - | SA26_RS15330 | -
Phosphate acetyltransferase | hydrogenphosphate + Propanoyl-CoA -> Coenzyme A + Propanoyl phosphate | cytosol | 2.3.1.8 | SA26_RS24245 or WP_000086692.1 | -
Propionate kinase | ADP + Propanoyl phosphate <-> ATP + Propionate | cytosol | 2.7.2.1 | (SA26_RS24250 or WP_000095689.1 or SA26_RS21160) or (SA26_RS21160 or WP_001001854.1 or WP_000120647.1) or SA26_RS17530 or (SA26_RS21160 or WP_001001854.1 or WP_000120647.1) | -
Acetate Coenzyme A Ligase (ADP-Forming) | ATP + Coenzyme A + Propionate -> ADP + hydrogenphosphate + Propanoyl-CoA | cytosol | 6.2.1.13 | (WP_000010212.1 or SA26_RS22200) and (WP_000083877.1 or SA26_RS21030) | -
Acetyl Coenzyme A Synthase (Propionate) | ATP + Coenzyme A + Propionate -> AMP + Propanoyl-CoA + Diphosphate | cytosol | 6.2.1.17 | WP_000010212.1 or SA26_RS22200 | -
3-Hydroxypropionate Dehydrogenase | 3-hydroxypropionate + Nicotinamide adenine dinucleotide <-> proton + 3-oxopropanoate + Nicotinamide adenine dinucleotide - reduced | cytosol | 1.1.1.59 | SA26_RS21460 | -
3-Oxopropanoate:NADP+ oxidoreductase (decarboxylating, CoA-acetylating) | Coenzyme A + 3-oxopropanoate + Nicotinamide adenine dinucleotide phosphate <-> proton + Malonyl-CoA + Nicotinamide adenine dinucleotide phosphate - reduced | cytosol | - | SA26_RS25265 or WP_001289141.1 or WP_000799940.1 | -
Acetoacetyl Coenzyme A:Acetate Coa-Transferase | Acetoacetate + ATP + Coenzyme A -> Acetoacetyl-CoA + AMP + Diphosphate | cytosol | 6.2.1.16 | unknown gene and (WP_001532413.1 or SA26_RS08985) | -

Genes: SA26_RS17610, WP_001256899.1, SA26_RS17600, WP_001090597.1, WP_000405048.1, SA26_RS17605, SA26_RS20975, SA26_RS21460, WP_001532413.1, SA26_RS08985, WP_000010212.1, SA26_RS22200, WP_000083877.1, SA26_RS21030, SA26_RS15330, SA26_RS22195, WP_000107078.1, SA26_RS22185, WP_000132749.1, SA26_RS22190, SA26_RS13685, SA26_RS25265, WP_001289141.1, WP_000799940.1, SA26_RS23005, SA26_RS21165, SA26_RS16815, SA26_RS24250, WP_000095689.1, SA26_RS21160, WP_001001854.1, WP_000120647.1, SA26_RS17530, SA26_RS24245, WP_000086692.1

Subsystem: Propanoate metabolism